Cardiolipin Biosynthesis CL(i-12:0/a-13:0/a-21:0/i-21:0) (SMP0049533, PW050441)

Organism: Homo sapiens
Category: Disease

Summary
Cardiolipin (CL) is an important component of the inner mitochondrial membrane where it constitutes about 20% of the total lipid composition. It is essential for the optimal function of numerous enzymes that are involved in mitochondrial energy metabolism. (Wikipedia) Cardiolipin biosynthesis occurs mainly in the mitochondria, but there also exists an alternative synthesis route for CDP-diacylglycerol that takes place in the endoplasmic reticulum. This second route may supplement this pathway. All membrane-localized enzymes are coloured dark green in the image. First, dihydroxyacetone phosphate (or glycerone phosphate) from glycolysis is used by the cytosolic enzyme glycerol-3-phosphate dehydrogenase [NAD(+)] to synthesize sn-glycerol 3-phosphate. Second, the mitochondrial outer membrane enzyme glycerol-3-phosphate acyltransferase esterifies an acyl-group to the sn-1 position of sn-glycerol 3-phosphate to form 1-acyl-sn-glycerol 3-phosphate (lysophosphatidic acid or LPA). Third, the enzyme 1-acyl-sn-glycerol-3-phosphate acyltransferase converts LPA into phosphatidic acid (PA or 1,2-diacyl-sn-glycerol 3-phosphate) by esterifying an acyl-group to the sn-2 position of the glycerol backbone. PA is then transferred to the inner mitochondrial membrane to continue cardiolipin synthesis. Fourth, magnesium-dependent phosphatidate cytidylyltransferase catalyzes the conversion of PA into CDP-diacylglycerol. Fifth, CDP-diacylglycerol--glycerol-3-phosphate 3-phosphatidyltransferase synthesizes phosphatidylglycerophosphate (PGP). Sixth, phosphatidylglycerophosphatase and protein-tyrosine phosphatase dephosphorylates PGP to form phosphatidylglycerol (PG). Last, cardiolipin synthase catalyzes the synthesis of cardiolipin by transferring a phosphatidyl group from a second CDP-diacylglycerol to PG. It requires a divalent metal cation cofactor. Newly synthesized cardiolipins undergo remodeling, a process carried out by the enzyme tafazzin. A mutated tafazzin gene disrupts this post-synthetic remodeling and causes Barth syndrome (BTHS), an X-linked human disease (PMID: 16973164). BTHS patients seem to lack acyl specificity and consequently, many potential cardiolipin species can exist (PMID: 16226238).

Steps
1. NADH + Dihydroxyacetone phosphate + Hydrogen Ion => NAD + Glycerol 3-phosphate; catalyst: Glycerol-3-phosphate dehydrogenase [NAD(+)], cytoplasmic (GPD1)
2. Isododecanoyl-CoA + Glycerol 3-phosphate => Coenzyme A + LPA(i-12:0/0:0); catalyst: Glycerol-3-phosphate acyltransferase 1, mitochondrial (GPAM)
3. LPA(i-12:0/0:0) + Anteisotridecanoyl-CoA => Coenzyme A + PA(i-12:0/a-13:0); catalyst: 1-acyl-sn-glycerol-3-phosphate acyltransferase epsilon (AGPAT5)
4. Cytidine triphosphate + PA(i-12:0/a-13:0) => CDP-DG(i-12:0/a-13:0) + Pyrophosphate; catalyst: Phosphatidate cytidylyltransferase 2 (CDS2); EC 2.7.7.41
5. CDP-DG(i-12:0/a-13:0) + Glycerol 3-phosphate => Cytidine monophosphate + PGP(i-12:0/a-13:0); catalyst: CDP-diacylglycerol--glycerol-3-phosphate 3-phosphatidyltransferase, mitochondrial (PGS1); EC 2.7.8.5
6. Water + PGP(i-12:0/a-13:0) => PG(i-12:0/a-13:0) + Phosphate; catalyst: Phosphatidylglycerophosphatase and protein-tyrosine phosphatase 1 (PTPMT1)
7. CDP-DG(a-21:0/i-21:0) + PG(i-12:0/a-13:0) => Cytidine monophosphate + CL(i-12:0/a-13:0/a-21:0/i-21:0); catalyst: Cardiolipin synthase (CRLS1)

Linked pathways
Glycolysis via Dihydroxyacetone phosphate

Proteins
Phosphatidate cytidylyltransferase 2 (CDS2, O95674); Cardiolipin synthase (CRLS1, Q9UJA2); CDP-diacylglycerol--glycerol-3-phosphate 3-phosphatidyltransferase, mitochondrial (PGS1, Q32NB8); Glycerol-3-phosphate acyltransferase 1, mitochondrial (GPAM, Q9HCL2); Glycerol-3-phosphate dehydrogenase [NAD(+)], cytoplasmic (GPD1, P21695); Phosphatidylglycerophosphatase and protein-tyrosine phosphatase 1 (PTPMT1, Q8WUK0); 1-acyl-sn-glycerol-3-phosphate acyltransferase epsilon (AGPAT5, Q9NUQ2)

Metabolites
Anteisotridecanoyl-CoA; CDP-DG(a-21:0/i-21:0); CDP-DG(i-12:0/a-13:0); CL(i-12:0/a-13:0/a-21:0/i-21:0); Coenzyme A; Cytidine monophosphate; Cytidine triphosphate; Dihydroxyacetone phosphate; Glycerol 3-phosphate; Hydrogen Ion; Isododecanoyl-CoA; LPA(i-12:0/0:0); NAD; NADH; PA(i-12:0/a-13:0); PG(i-12:0/a-13:0); PGP(i-12:0/a-13:0); Phosphate; Pyrophosphate; Water

References
PMID 16678169, PMID 21173190, PMID 22409430, PMID 18238778, PMID 16460752, PMID 24549054, PMID 7772607, PMID 14702039, PMID 17974005